Biosynthesis of steroids in an organism or community that the file does not name
Subsystem of iPicre1230 (pnnl/p_celeri_GEM), a genome-scale metabolic model of an organism or community that the file does not name. It holds 53 reactions and 34 genes.

1. 1-deoxy-D-xylulose-5-phosphate_synthase (DXS), EC 2.2.1.7
   D-glyceraldehyde 3-phosphate + Pyruvate -> CO2 + 1-Deoxy-D-xylulose 5-phosphate  (chloroplast)
   Genes: Pren_g10814 or Pren_g01791

2. 1-deoxy-D-xylulose-5-phosphate_reductoisomerase (DXRI), EC 1.1.1.267
   1-Deoxy-D-xylulose 5-phosphate + Nicotinamide adenine dinucleotide phosphate - reduced <-> 2-C-Methyl-D-erythritol 4-phosphate + Nicotinamide adenine dinucleotide phosphate  (chloroplast)
   Genes: Pren_g02388

3. 2-C-methyl-D-erythritol 4-phosphate cytidylyltransferase (CMS), EC 2.7.7.60
   2-C-Methyl-D-erythritol 4-phosphate + CTP <-> 4-(Cytidine 5'-diphospho)-2-C-methyl-D-erythritol + Diphosphate  (chloroplast)
   Genes: Pren_g09181

4. 4-(cytidine 5'-diphospho)-2-C-methyl-D-erythritol kinase (CMK), EC 2.7.1.148
   4-(Cytidine 5'-diphospho)-2-C-methyl-D-erythritol + ATP -> ADP + 2-Phospho-4-(cytidine 5'-diphospho)-2-C-methyl-D-erythritol  (chloroplast)
   Genes: Pren_g08502

5. 2-C-methyl-D-erythritol 2,4-cyclodiphosphate synthase (MCS), EC 4.6.1.12
   2-Phospho-4-(cytidine 5'-diphospho)-2-C-methyl-D-erythritol <-> 2-C-Methyl-D-erythritol 2,4-cyclodiphosphate + CMP  (chloroplast)
   Genes: Pren_g06212

6. 4-hydroxy-3-methylbut-2-en-1-yl diphosphate synthase (HDS), EC 1.17.4.3
   2-C-Methyl-D-erythritol 2,4-cyclodiphosphate + Protein dithiol <-> 1-Hydroxy-2-methyl-2-butenyl 4-diphosphate + H2O + Protein disulfide  (chloroplast)
   Genes: Pren_g07431

7. isopentenyl-diphosphate_synthase (IDS1), EC 1.17.1.2
   1-Hydroxy-2-methyl-2-butenyl 4-diphosphate + Nicotinamide adenine dinucleotide phosphate - reduced -> H2O + Isopentenyl diphosphate + Nicotinamide adenine dinucleotide phosphate  (chloroplast)
   Genes: Pren_g04653

8. farnesyl pyrophosphate synthase, chloroplast (FPPSh), EC 2.5.1.10
   Geranyl diphosphate + Isopentenyl diphosphate -> trans,trans-Farnesyl diphosphate + Diphosphate  (chloroplast)
   Genes: Pren_g06981

9. geranylgeranyl diphosphate synthase (GGPS)
   trans,trans-Farnesyl diphosphate + Isopentenyl diphosphate -> Geranylgeranyl diphosphate + Diphosphate  (chloroplast)
   Genes: Pren_g10404 or Pren_g06303 or Pren_g02689

10. geranylgeranyl diphosphate reductase (GGDR), EC 1.3.1.83
   Geranylgeranyl diphosphate + 3 Nicotinamide adenine dinucleotide phosphate - reduced -> 3 Nicotinamide adenine dinucleotide phosphate + Phytyl diphosphate  (chloroplast)
   Genes: Pren_g00950

11. homogentisate_phytyltransferase (HPT), EC 2.5.1.115
   Homogentisate + Phytyl diphosphate -> CO2 + 2-Methyl-6-phytylquinol + Diphosphate  (chloroplast)
   Genes: Pren_g03161

12. 2-methyl-6-phytylquinol_methyltransferase (MPQMT), EC 2.1.1.295
   S-Adenosyl-L-methionine + 2-Methyl-6-phytylquinol <-> S-Adenosyl-L-homocysteine + 2,3-Dimethyl-5-phytylquinol  (chloroplast)
   Genes: Pren_g05974 or Pren_g01692 or Pren_g01692

13. tocopherol cyclase (gamma) (TCYG), EC 5.5.1.24
   2,3-Dimethyl-5-phytylquinol -> gamma-Tocopherol  (chloroplast)
   Genes: Pren_g01012

14. gamma-tocopherol_methyltransferase (TMTG), EC 2.1.1.95
   S-Adenosyl-L-methionine + gamma-Tocopherol -> S-Adenosyl-L-homocysteine + alpha-Tocopherol  (chloroplast)
   Genes: Pren_g05974 or Pren_g01692 or Pren_g01692

15. tocopherol cyclase (delta) (TCYD), EC 5.5.1.24
   2-Methyl-6-phytylquinol -> delta-Tocopherol  (chloroplast)
   Genes: Pren_g01012

16. delta-tocopherol_methyltransferase (TMTD), EC 2.1.1.95
   S-Adenosyl-L-methionine + delta-Tocopherol -> S-Adenosyl-L-homocysteine + beta-Tocopherol  (chloroplast)
   Genes: Pren_g05974 or Pren_g01692 or Pren_g01692

17. beta-tocopherol_methyltransferase (TMTB)
   S-Adenosyl-L-methionine + beta-Tocopherol -> S-Adenosyl-L-homocysteine + alpha-Tocopherol  (chloroplast)
   Genes: Pren_g05974 or Pren_g01692 or Pren_g01692

18. geranyl pyrophosphate synthase, chloroplast (GPPSh), EC 2.5.1.1
   Dimethylallyl diphosphate + Isopentenyl diphosphate -> Geranyl diphosphate + Diphosphate  (chloroplast)
   Genes: Pren_g10404 or Pren_g06303 or Pren_g02689

19. isopentenyl-diphosphate Delta-isomerase, chloroplast (IDIh), EC 5.3.3.2
   Isopentenyl diphosphate -> Dimethylallyl diphosphate  (chloroplast)
   Genes: Pren_g01892 or Pren_g07697

20. dimethylallyl-diphosphate_synthase (IDS2), EC 1.17.1.2
   1-Hydroxy-2-methyl-2-butenyl 4-diphosphate + Nicotinamide adenine dinucleotide phosphate - reduced -> Dimethylallyl diphosphate + H2O + Nicotinamide adenine dinucleotide phosphate  (chloroplast)
   Genes: Pren_g04653

21. isopentenyl-diphosphate_Delta-isomerase (IDI)
   Isopentenyl diphosphate -> Dimethylallyl diphosphate  (cytosol)
   Genes: Pren_g01892 or Pren_g07697

22. geranyl pyrophosphate synthase (GPPS)
   Dimethylallyl diphosphate + Isopentenyl diphosphate -> Geranyl diphosphate + Diphosphate  (cytosol)
   Genes: Pren_g10404 or Pren_g06303 or Pren_g02689

23. farnesyl pyrophosphate synthase (FPPS)
   Geranyl diphosphate + Isopentenyl diphosphate -> trans,trans-Farnesyl diphosphate + Diphosphate  (cytosol)
   Genes: Pren_g06981

24. presqualene-diphosphate_synthase (PSPPS), EC 2.5.1.103, 2.5.1.21, 2.5.1.96
   2 trans,trans-Farnesyl diphosphate -> Diphosphate + Presqualene diphosphate  (cytosol)
   Genes: Pren_g06877

25. squalene_synthase (SS), EC 1.3.1.96, 2.5.1.21
   Nicotinamide adenine dinucleotide phosphate - reduced + Presqualene diphosphate -> Nicotinamide adenine dinucleotide phosphate + Diphosphate + Squalene  (cytosol)
   Genes: Pren_g06877

26. squalene_monooxygenase (SMO), EC 1.14.13.132, 1.14.14.17, 1.14.99.7
   Nicotinamide adenine dinucleotide phosphate - reduced + O2 + Squalene <-> H2O + Nicotinamide adenine dinucleotide phosphate + (S)-Squalene-2,3-epoxide  (cytosol)
   Genes: Pren_g09022

27. cycloartenol_synthase (CAS), EC 5.4.99.8
   (S)-Squalene-2,3-epoxide <-> Cycloartenol  (cytosol)
   Genes: Pren_g07606

28. Cycloartenol_24-C-methyltransferase (CYARTMT), EC 2.1.1.142, 2.1.1.41
   S-Adenosyl-L-methionine + Cycloartenol <-> S-Adenosyl-L-homocysteine + 24-Methylenecycloartanol  (cytosol)
   Genes: Pren_g04340

29. cycloeucalenol_synthase (CYEUOLS)
   2 H+ + 24-Methylenecycloartanol + Nicotinamide adenine dinucleotide phosphate - reduced + 2 O2 <-> Cycloeucalenol + Formate + 2 H2O + Nicotinamide adenine dinucleotide phosphate  (cytosol)

30. cycloeucalenol_cycloisomerase (CYEUOLCYCI), EC 5.5.1.9
   Cycloeucalenol <-> Obtusifoliol  (cytosol)

31. obtusifoliol,NADPH:oxygen oxidoreductase (14-methyl cleaving) (OBFOOLOR), EC 1.14.13.70
   3 Nicotinamide adenine dinucleotide phosphate - reduced + 3 O2 + Obtusifoliol -> Formate + 4 H2O + 4alpha-Methyl-5alpha-ergosta-8,14,24(28)-trien-3beta-ol + 3 Nicotinamide adenine dinucleotide phosphate  (cytosol)
   Genes: Pren_g01245

32. 4alpha-methylzymosterol_demethylase (4MZYMDM)
   4alpha-Methylzymosterol + 2 Nicotinamide adenine dinucleotide phosphate - reduced + 2 O2 <-> Formate + 2 H2O + 2 Nicotinamide adenine dinucleotide phosphate + Zymosterol  (cytosol)
   Genes: Pren_g02155 or Pren_g01245

33. lanosterol,NADPH:oxygen oxidoreductase (14-methyl cleaving) (LNS14DM)
   Lanosterol + 3 Nicotinamide adenine dinucleotide phosphate - reduced + 3 O2 <-> 4,4-Dimethyl-5alpha-cholesta-8,14,24-trien-3beta-ol + Formate + 4 H2O + 3 Nicotinamide adenine dinucleotide phosphate  (cytosol)
   Genes: Pren_g01245

34. 4,4-dimethyl-5alpha-cholesta-8,24-dien-3beta-ol:NADP+_D14-oxidoreductase (44MZYMOR)
   4,4-Dimethyl-5alpha-cholesta-8,14,24-trien-3beta-ol + Nicotinamide adenine dinucleotide phosphate - reduced <-> 4,4-dimethyl-5alpha-cholesta-8,24-dien-3beta-ol + Nicotinamide adenine dinucleotide phosphate  (cytosol)
   Genes: Pren_g12009

35. 4,4-dimethyl-5alpha-cholesta-8,24-dien-3beta-ol_monooxygenase (44MZYMMO)
   4,4-dimethyl-5alpha-cholesta-8,24-dien-3beta-ol + 3 Nicotinamide adenine dinucleotide phosphate - reduced + 3 O2 <-> 4alpha-Methylzymosterol-4-carboxylate + 4 H2O + 3 Nicotinamide adenine dinucleotide phosphate  (cytosol)

36. 4alpha-methylzymosterol-4-carboxylate 3-dehydrogenase (decarboxylating) (4MZYMCODH)
   4alpha-Methylzymosterol-4-carboxylate + Nicotinamide adenine dinucleotide phosphate -> 3-Keto-4-methylzymosterol + CO2 + Nicotinamide adenine dinucleotide phosphate - reduced  (cytosol)
   Genes: Pren_g01013 or Pren_g00931

37. 4alpha-methylzymosterol_reductase (4MZYMR)
   3-Keto-4-methylzymosterol + 2 H2O + Nicotinamide adenine dinucleotide phosphate <-> 4alpha-Methylzymosterol + Nicotinamide adenine dinucleotide phosphate - reduced + O2  (cytosol)
   Genes: Pren_g09798

38. delta8,24-cholestadien-3beta-ol_delta7-delta8-isomerase (CHLSTI), EC 5.3.3.5
   Zymosterol -> 5alpha-Cholesta-7,24-dien-3beta-ol  (cytosol)
   Genes: Pren_g04301 or Pren_g09433

39. 5alpha-cholesta-7,24-dien-3beta-ol_D24-reductase (CHLSTR), EC 1.3.1.72
   5alpha-Cholesta-7,24-dien-3beta-ol + Nicotinamide adenine dinucleotide phosphate - reduced -> Lathosterol + Nicotinamide adenine dinucleotide phosphate  (cytosol)
   Genes: Pren_g01992

40. lathosterol, NADPH:oxygen 5-oxidoreductase (LTHSTRLOR), EC 1.14.21.6
   Lathosterol + Nicotinamide adenine dinucleotide phosphate - reduced + O2 -> Cholesta-5,7-dien-3beta-ol + 2 H2O + Nicotinamide adenine dinucleotide phosphate  (cytosol)
   Genes: Pren_g09601

41. vitamin D3 synthesis (non-enzymatic, UV-light requiring) (VITD3S)
   Cholesta-5,7-dien-3beta-ol + photon (281 to 306 nm, UVB) -> Vitamin D3  (cytosol)
   Genes: Pren_g09601 or Pren_g04413

42. 7-dehydrodesmosterol_desaturase (DDSMSTOLD)
   5alpha-Cholesta-7,24-dien-3beta-ol + Flavin adenine dinucleotide oxidized <-> 7-Dehydrodesmosterol + Flavin adenine dinucleotide reduced  (cytosol)
   Genes: Pren_g09601 or Pren_g04413

43. 7-dehydroesmosterol_reductase (DDSMSTOLR), EC 1.3.1.72
   7-Dehydrodesmosterol + Nicotinamide adenine dinucleotide phosphate - reduced -> Cholesta-5,7-dien-3beta-ol + Nicotinamide adenine dinucleotide phosphate  (cytosol)
   Genes: Pren_g01992

44. desmosterol_desaturase (DSMSTOLD)
   7-Dehydrodesmosterol + Flavin adenine dinucleotide reduced <-> Desmosterol + Flavin adenine dinucleotide oxidized  (cytosol)
   Genes: Pren_g09601 or Pren_g04413

45. desmosterol_reductase (DSMSTOLR), EC 1.3.1.72
   Desmosterol + Nicotinamide adenine dinucleotide phosphate - reduced -> Cholesterol + Nicotinamide adenine dinucleotide phosphate  (cytosol)
   Genes: Pren_g01992

46. zymosterol_reductase (ZYMSTR), EC 1.3.1.72
   Nicotinamide adenine dinucleotide phosphate - reduced + Zymosterol -> Nicotinamide adenine dinucleotide phosphate + Zymostenol  (cytosol)
   Genes: Pren_g01992

47. 5alpha-cholest-7-en-3beta-ol_delta7-delta8-isomerase (CHLSTD78I), EC 5.3.3.5
   Zymostenol -> Lathosterol  (cytosol)
   Genes: Pren_g04301 or Pren_g09433

48. 4alpha-methyl-5alpha-ergosta-8,14,24(28)-trien-3beta-ol_reductase (MERGTROLR), EC 1.3.1.70
   4alpha-Methyl-5alpha-ergosta-8,14,24(28)-trien-3beta-ol + Nicotinamide adenine dinucleotide phosphate - reduced <-> 4alpha-Methylfecosterol + Nicotinamide adenine dinucleotide phosphate  (cytosol)
   Genes: Pren_g12009

49. 24-Methylenelophenol_synthesis (MENLPHNLS)
   4alpha-Methylfecosterol -> 24-Methylenelophenol  (cytosol)
   Genes: Pren_g04301 or Pren_g09433

50. 24-Methylenelophenol_oxidase (MENLPHNLO)
   H2O + 24-Methylenelophenol -> Episterol + Methanol  (cytosol)
   Genes: Pren_g09601

51. episterol_oxidase (EPISTRLO)
   Episterol + Nicotinamide adenine dinucleotide -> 5-Dehydroepisterol + Nicotinamide adenine dinucleotide - reduced  (cytosol)
   Genes: Pren_g09601

52. 5-Dehydroepisterol_reductase (DEPISTRLR)
   5-Dehydroepisterol + Nicotinamide adenine dinucleotide - reduced -> 24-Methylenecholesterol + Nicotinamide adenine dinucleotide  (cytosol)
   Genes: Pren_g12009

53. lanosterol_synthase (LS)
   (S)-Squalene-2,3-epoxide <-> Lanosterol  (cytosol)
   Genes: Pren_g07606

Genes: Pren_g12009, Pren_g01013, Pren_g00931, Pren_g02155, Pren_g01245, Pren_g09798, Pren_g07606, Pren_g04301, Pren_g09433, Pren_g01992, Pren_g08502, Pren_g09181, Pren_g04340, Pren_g09601, Pren_g04413, Pren_g02388, Pren_g10814, Pren_g01791, Pren_g06981, Pren_g10404, Pren_g06303, Pren_g02689, Pren_g07431, Pren_g03161, Pren_g01892, Pren_g07697, Pren_g04653, Pren_g06212, Pren_g05974, Pren_g01692, Pren_g06877, Pren_g09022, Pren_g01012, Pren_g00950